A KEGG organism pathway
Organism: Dietzia psychralcaliphila (Prokaryotes > Bacteria > Actinomycetota > Dietzia) (part 3 of 3)
Projected from a reference pathway through KEGG orthologs, so not all of it need apply to this organism.

## Further reactions
* 1,2-Diacyl-sn-glycerol <=> Phosphatidate. ATP + 1,2-Diacyl-sn-glycerol <=> ADP + Phosphatidate (R02240, EC 2.7.1.107). Catalysed by diacylglycerol kinase (ATP): A6048_16295.
* Links Triacylglycerol and 1,2-Diacyl-sn-glycerol. Triacylglycerol + CoA <=> 1,2-Diacyl-sn-glycerol + Acyl-CoA (R02251, EC 2.3.1.20). Catalysed by wax synthase / diacylglycerol O-acyltransferase: A6048_04205, A6048_04700, A6048_05780, A6048_12960; diacylglycerol O-acyltransferase / trehalose O-mycolyltransferase / mycolyltransferase Ag85: A6048_01480.
* ADP <=> ATP. ATP + NDP <=> ADP + Nucleoside triphosphate (R00331, EC 2.7.4.6). Catalysed by nucleoside-diphosphate kinase: A6048_05585.
* L-Glutamate 5-semialdehyde <=> L-Glutamyl 5-phosphate. L-Glutamate 5-semialdehyde + Orthophosphate + NADP+ <=> L-Glutamyl 5-phosphate + NADPH + H+ (R03313, EC 1.2.1.41). Catalysed by glutamate-5-semialdehyde dehydrogenase: A6048_05690.
* N-Acetyl-L-glutamate 5-semialdehyde <=> N-Acetyl-L-glutamate 5-phosphate. N-Acetyl-L-glutamate 5-semialdehyde + Orthophosphate + NADP+ <=> N-Acetyl-L-glutamate 5-phosphate + NADPH + H+ (R03443, EC 1.2.1.38). Catalysed by N-acetyl-gamma-glutamyl-phosphate reductase: A6048_07085.
* S-Adenosylmethioninamine + Putrescine <=> Spermidine. S-Adenosylmethioninamine + Putrescine <=> 5'-Methylthioadenosine + Spermidine (R01920, EC 2.5.1.16). Catalysed by spermidine synthase: A6048_07275.
* sn-Glycerol 3-phosphate <=> Glycerone phosphate. sn-Glycerol 3-phosphate + NAD+ <=> Glycerone phosphate + NADH + H+ (R00842, EC 1.1.1.94). Catalysed by glycerol-3-phosphate dehydrogenase (NAD(P)+): A6048_09525.
* sn-Glycerol 3-phosphate <=> Glycerone phosphate. sn-Glycerol 3-phosphate + NADP+ <=> Glycerone phosphate + NADPH + H+ (R00844, EC 1.1.1.94). Catalysed by glycerol-3-phosphate dehydrogenase (NAD(P)+): A6048_09525.
* sn-Glycerol 3-phosphate <=> Glycerone phosphate. sn-Glycerol 3-phosphate + FAD <=> Glycerone phosphate + FADH2 (R00848, EC 1.1.5.3). Catalysed by glycerol-3-phosphate dehydrogenase: A6048_04535, A6048_16310.
* D-Ribulose 5-phosphate <=> D-Xylulose 5-phosphate (R01529, EC 5.1.3.1). Catalysed by ribulose-phosphate 3-epimerase: A6048_08590.
* 2-Polyprenyl-6-methoxy-1,4-benzoquinone <=> 2-Polyprenyl-3-methyl-6-methoxy-1,4-benzoquinone. 2-Polyprenyl-6-methoxy-1,4-benzoquinone + S-Adenosyl-L-methionine <=> 2-Polyprenyl-3-methyl-6-methoxy-1,4-benzoquinone + S-Adenosyl-L-homocysteine (R08774). Catalysed by demethylmenaquinone methyltransferase / 2-methoxy-6-polyprenyl-1,4-benzoquinol methylase: A6048_12925.
* D-Fructose 6-phosphate <=> D-Fructose 1,6-bisphosphate. ATP + D-Fructose 6-phosphate <=> ADP + D-Fructose 1,6-bisphosphate (R00756, EC 2.7.1.11). Catalysed by ATP-dependent phosphofructokinase / diphosphate-dependent phosphofructokinase: A6048_09690.
* D-Fructose 1,6-bisphosphate <=> Glycerone phosphate + D-Glyceraldehyde 3-phosphate (R01068, EC 4.1.2.13). Catalysed by fructose-bisphosphate aldolase, class II: A6048_14965.
* D-Glyceraldehyde 3-phosphate <=> Glycerone phosphate (R01015, EC 5.3.1.1). Catalysed by triosephosphate isomerase (TIM): A6048_08530.
* D-Glyceraldehyde 3-phosphate <=> 3-Phospho-D-glyceroyl phosphate. D-Glyceraldehyde 3-phosphate + Orthophosphate + NAD+ <=> 3-Phospho-D-glyceroyl phosphate + NADH + H+ (R01061, EC 1.2.1.12). Catalysed by glyceraldehyde 3-phosphate dehydrogenase (phosphorylating): A6048_08540.
* D-Glyceraldehyde 3-phosphate + D-Fructose 6-phosphate <=> D-Erythrose 4-phosphate + D-Xylulose 5-phosphate. D-Fructose 6-phosphate + D-Glyceraldehyde 3-phosphate <=> D-Erythrose 4-phosphate + D-Xylulose 5-phosphate (R01067, EC 2.2.1.1). Catalysed by transketolase: A6048_08500.
* D-Glyceraldehyde 3-phosphate + Sedoheptulose 7-phosphate <=> D-Xylulose 5-phosphate + D-Ribose 5-phosphate. Sedoheptulose 7-phosphate + D-Glyceraldehyde 3-phosphate <=> D-Ribose 5-phosphate + D-Xylulose 5-phosphate (R01641, EC 2.2.1.1). Catalysed by transketolase: A6048_08500.
* D-Ribose 5-phosphate <=> 5-Phospho-alpha-D-ribose 1-diphosphate. ATP + D-Ribose 5-phosphate <=> AMP + 5-Phospho-alpha-D-ribose 1-diphosphate (R01049, EC 2.7.6.1). Catalysed by ribose-phosphate pyrophosphokinase: A6048_11610.
* D-Ribose 5-phosphate <=> D-Ribulose 5-phosphate (R01056, EC 5.3.1.6). Catalysed by ribose 5-phosphate isomerase B: A6048_05450.
* D-Glyceraldehyde 3-phosphate + Sedoheptulose 7-phosphate <=> D-Erythrose 4-phosphate + D-Fructose 6-phosphate. Sedoheptulose 7-phosphate + D-Glyceraldehyde 3-phosphate <=> D-Erythrose 4-phosphate + D-Fructose 6-phosphate (R08575, EC 2.2.1.2). Catalysed by transaldolase: A6048_08505.
* D-Fructose 6-phosphate <=> D-Fructose 1,6-bisphosphate. D-Fructose 1,6-bisphosphate + H2O <=> D-Fructose 6-phosphate + Orthophosphate (R00762, EC 3.1.3.11). Catalysed by fructose-1,6-bisphosphatase II: glpX (A6048_10510).
* D-Fructose 6-phosphate <=> D-Fructose 1,6-bisphosphate. Diphosphate + D-Fructose 6-phosphate <=> Orthophosphate + D-Fructose 1,6-bisphosphate (R00764, EC 2.7.1.90). Catalysed by ATP-dependent phosphofructokinase / diphosphate-dependent phosphofructokinase: A6048_09690.
* 2-Oxoadipate <=> Glutaryl-CoA. 2-Oxoadipate + CoA + NAD+ <=> Glutaryl-CoA + CO2 + NADH + H+ (R01933, EC 1.2.1.-). Catalysed by dihydrolipoyl dehydrogenase: A6048_14550.
* Indole <=> L-Tryptophan. L-Serine + Indole <=> L-Tryptophan + H2O (R00674, EC 4.2.1.20). Catalysed by tryptophan synthase alpha chain: A6048_06885; tryptophan synthase beta chain: A6048_06880; tryptophan synthase beta chain: A6048_00120.
* Urea <=> Urea-1-carboxylate. ATP + Urea + HCO3- <=> ADP + Orthophosphate + Urea-1-carboxylate (R00774, EC 6.3.4.6). Catalysed by urea/guanidine carboxylase: A6048_00560.
* Urea-1-carboxylate <=> CO2. Urea-1-carboxylate + H2O <=> 2 CO2 + 2 Ammonia (R00005, EC 3.5.1.54). Catalysed by allophanate hydrolase: A6048_00565.
* Propanoyl-CoA <=> (S)-Methylmalonyl-CoA. ATP + Propanoyl-CoA + HCO3- <=> ADP + Orthophosphate + (S)-Methylmalonyl-CoA (R01859, EC 6.4.1.3). Catalysed by acetyl-CoA/propionyl-CoA/long-chain acyl-CoA carboxylase, biotin carboxylase, biotin carboxyl carrier protein: A6048_04540; acetyl-CoA/propionyl-CoA carboxylase carboxyl transferase subunit: A6048_05945; propionyl-CoA/long-chain acyl-CoA carboxylase carboxyl transferase subunit: A6048_04560; acyl-CoA carboxylase epsilon subunit: A6048_04555.
* Prephenate <=> 3-(4-Hydroxyphenyl)pyruvate. Prephenate + NAD+ <=> 3-(4-Hydroxyphenyl)pyruvate + CO2 + NADH + H+ (R01728, EC 1.3.1.12). Catalysed by prephenate dehydrogenase: A6048_01775.
* Isocitrate <=> Oxalosuccinate. Isocitrate + NADP+ <=> Oxalosuccinate + NADPH + H+ (R01899, EC 1.1.1.42). Catalysed by isocitrate dehydrogenase: A6048_04360, A6048_10390.
* Oxalosuccinate <=> 2-Oxoglutarate. Oxalosuccinate <=> 2-Oxoglutarate + CO2 (R00268, EC 1.1.1.42). Catalysed by isocitrate dehydrogenase: A6048_04360, A6048_10390.
* (S)-Malate <=> Oxaloacetate. (S)-Malate + Quinone <=> Oxaloacetate + Hydroquinone (R00361, EC 1.1.5.4). Catalysed by malate dehydrogenase (quinone): A6048_09230.
* (S)-Malate <=> Fumarate. (S)-Malate <=> Fumarate + H2O (R01082, EC 4.2.1.2). Catalysed by fumarate hydratase, class I: A6048_10230; fumarate hydratase, class II: aspA (A6048_10515).
* alpha-D-Glucose 6-phosphate <=> beta-D-Glucose 6-phosphate (R02739, EC 5.3.1.9). Catalysed by glucose-6-phosphate isomerase: A6048_12070.
* beta-D-Glucose 6-phosphate <=> D-Glucono-1,5-lactone 6-phosphate. beta-D-Glucose 6-phosphate + NADP+ <=> D-Glucono-1,5-lactone 6-phosphate + NADPH + H+ (R02736, EC 1.1.1.363, 1.1.1.49). Catalysed by glucose-6-phosphate 1-dehydrogenase: A6048_08510.
* D-Glucono-1,5-lactone 6-phosphate <=> 6-Phospho-D-gluconate. D-Glucono-1,5-lactone 6-phosphate + H2O <=> 6-Phospho-D-gluconate (R02035, EC 3.1.1.31). Catalysed by 6-phosphogluconolactonase: A6048_08520.
* 6-Phospho-D-gluconate <=> D-Ribulose 5-phosphate. 6-Phospho-D-gluconate + NADP+ <=> D-Ribulose 5-phosphate + CO2 + NADPH + H+ (R01528, EC 1.1.1.44). Catalysed by 6-phosphogluconate dehydrogenase: A6048_07545.
* 6-Phospho-D-gluconate <=> D-Ribulose 5-phosphate. 6-Phospho-D-gluconate + NAD+ <=> D-Ribulose 5-phosphate + CO2 + NADH + H+ (R10221, EC 1.1.1.343). Catalysed by 6-phosphogluconate dehydrogenase: A6048_07545.
* beta-D-Glucose 6-phosphate <=> D-Glucono-1,5-lactone 6-phosphate. beta-D-Glucose 6-phosphate + NAD+ <=> D-Glucono-1,5-lactone 6-phosphate + NADH + H+ (R10907, EC 1.1.1.363). Catalysed by glucose-6-phosphate 1-dehydrogenase: A6048_08510.
* alpha-D-Glucose 6-phosphate <=> beta-D-Fructose 6-phosphate (R02740, EC 5.3.1.9). Catalysed by glucose-6-phosphate isomerase: A6048_12070.
* alpha-D-Glucose 6-phosphate <=> D-Fructose 6-phosphate (R13199, EC 5.3.1.9). Catalysed by glucose-6-phosphate isomerase: A6048_12070.
* D-Gluconic acid <=> 6-Phospho-D-gluconate. ATP + D-Gluconic acid <=> ADP + 6-Phospho-D-gluconate (R01737, EC 2.7.1.12). Catalysed by gluconokinase: A6048_05145.
* D-Glucose 6-phosphate <=> D-Fructose 6-phosphate (R00771, EC 5.3.1.9). Catalysed by glucose-6-phosphate isomerase: A6048_12070.
* D-Glucose 6-phosphate <=> 1D-myo-Inositol 3-phosphate (R07324, EC 5.5.1.4). Catalysed by myo-inositol-1-phosphate synthase: A6048_17235.
* 1D-myo-Inositol 3-phosphate <=> myo-Inositol. 1D-myo-Inositol 3-phosphate + H2O <=> myo-Inositol + Orthophosphate (R01187, EC 3.1.3.25). Catalysed by myo-inositol-1(or 4)-monophosphatase: A6048_06845, A6048_07475.
* Starch <=> D-Glucose 1-phosphate. Starch + Orthophosphate <=> Amylose + D-Glucose 1-phosphate (R02111, EC 2.4.1.1). Catalysed by 4-alpha-glucanotransferase: A6048_03860.
* Starch <=> Maltose + Dextrin. Starch <=> Dextrin + Maltose (R02112, EC 3.2.1.1). Catalysed by maltose alpha-D-glucosyltransferase / alpha-amylase: A6048_03050.
* Maltodextrin <=> Maltose. Maltodextrin + H2O <=> Maltose (R11262, EC 3.2.1.1). Catalysed by maltose alpha-D-glucosyltransferase / alpha-amylase: A6048_03050.
* L-Homoserine <=> O-Succinyl-L-homoserine. Succinyl-CoA + L-Homoserine <=> CoA + O-Succinyl-L-homoserine (R01777, EC 2.3.1.46). Catalysed by homoserine O-acetyltransferase/O-succinyltransferase: A6048_04350.
* Succinate <=> Succinyl-CoA. ATP + Succinate + CoA <=> ADP + Orthophosphate + Succinyl-CoA (R00405, EC 6.2.1.5). Catalysed by succinyl-CoA synthetase alpha subunit: A6048_12030; succinyl-CoA synthetase beta subunit: A6048_12035.
* Succinate <=> Fumarate. Quinone + Succinate <=> Hydroquinone + Fumarate (R02164, EC 1.3.5.1). Catalysed by succinate dehydrogenase flavoprotein subunit: A6048_04440, sdhA (A6048_09425); succinate dehydrogenase iron-sulfur subunit: A6048_04435, A6048_09430; succinate dehydrogenase cytochrome b subunit: A6048_04450, A6048_09420; succinate dehydrogenase membrane anchor subunit: A6048_04445.
* L-Threonine <=> 2-Oxobutanoate. L-Threonine <=> 2-Oxobutanoate + Ammonia (R00996, EC 4.3.1.19). Catalysed by threonine dehydratase: A6048_06485.
* dTDP-3-amino-2,3,6-trideoxy-4-keto-D-glucose <=> dTDP-3-amino-2,3,6-trideoxy-C-methyl-D-erythro-hexopyranos-4-ulose. dTDP-3-amino-2,3,6-trideoxy-4-keto-D-glucose + S-Adenosyl-L-methionine <=> dTDP-3-amino-2,3,6-trideoxy-C-methyl-D-erythro-hexopyranos-4-ulose + S-Adenosyl-L-homocysteine (R06627). Catalysed by methylation protein EvaC: A6048_11435.
* Fe-coproporphyrin III <=> Coproporphyrin III. Fe-coproporphyrin III + 2 H+ <=> Coproporphyrin III + Fe2+ (R11329, EC 4.99.1.9). Catalysed by protoporphyrin/coproporphyrin ferrochelatase: A6048_08325.
* Aminofructose 6-phosphate <=> Iminoerythrose 4-phosphate. Aminofructose 6-phosphate + D-Ribose 5-phosphate <=> Iminoerythrose 4-phosphate + Sedoheptulose 7-phosphate (R06590, EC 2.2.1.1). Catalysed by transketolase: A6048_08500.
* AMP <=> ADP. ATP + AMP <=> 2 ADP (R00127, EC 2.7.4.3). Catalysed by adenylate kinase: A6048_12335.
* IMP <=> 1-(5'-Phosphoribosyl)-5-formamido-4-imidazolecarboxamide. IMP + H2O <=> 1-(5'-Phosphoribosyl)-5-formamido-4-imidazolecarboxamide (R01127, EC 3.5.4.10). Catalysed by phosphoribosylaminoimidazolecarboxamide formyltransferase / IMP cyclohydrolase: purH (A6048_12015).
* IMP <=> Xanthosine 5'-phosphate. IMP + NAD+ + H2O <=> Xanthosine 5'-phosphate + NADH + H+ (R01130, EC 1.1.1.205). Catalysed by IMP dehydrogenase: A6048_04190, A6048_04195.
* Xanthosine 5'-phosphate <=> Xanthine. Xanthosine 5'-phosphate + Diphosphate <=> Xanthine + 5-Phospho-alpha-D-ribose 1-diphosphate (R02142, EC 2.4.2.8). Catalysed by hypoxanthine phosphoribosyltransferase: A6048_02675.
* Xanthosine 5'-phosphate <=> Xanthosine. Xanthosine 5'-phosphate + H2O <=> Xanthosine + Orthophosphate (R02719, EC 3.1.3.5). Catalysed by 5'-nucleotidase: A6048_01695, A6048_11645.
* Xanthosine <=> Xanthine. Xanthosine + H2O <=> Xanthine + D-Ribose (R02143, EC 3.2.2.1). Catalysed by purine nucleosidase: A6048_08265.
* Xanthosine <=> Xanthine. Xanthosine + Orthophosphate <=> Xanthine + alpha-D-Ribose 1-phosphate (R02297, EC 2.4.2.1). Catalysed by purine-nucleoside phosphorylase: A6048_04500.
* L-Asparagine <=> L-Aspartate. L-Asparagine + H2O <=> L-Aspartate + Ammonia (R00485, EC 3.5.1.1). Catalysed by L-asparaginase: A6048_06445.
* Sulfate <=> Adenylyl sulfate. ATP + Sulfate <=> Diphosphate + Adenylyl sulfate (R00529, EC 2.7.7.4). Catalysed by bifunctional enzyme CysN/CysC: A6048_13190; sulfate adenylyltransferase subunit 2: A6048_13195.
* L-Asparagine <=> L-Aspartate. ATP + L-Aspartate + L-Glutamine + H2O <=> AMP + Diphosphate + L-Asparagine + L-Glutamate (R00578, EC 6.3.5.4). Catalysed by asparagine synthase (glutamine-hydrolysing): A6048_06170.
* (S)-Lactate <=> Pyruvate. (S)-Lactate + NAD+ <=> Pyruvate + NADH + H+ (R00703, EC 1.1.1.27). Catalysed by L-lactate dehydrogenase: ldh (A6048_04250).
* Ethanol <=> Acetaldehyde. Ethanol + NADP+ <=> Acetaldehyde + NADPH + H+ (R00746, EC 1.1.1.2). Catalysed by alcohol dehydrogenase (NADP+): A6048_00585.
* Ethanol <=> Acetaldehyde. Ethanol + NAD+ <=> Acetaldehyde + NADH + H+ (R00754, EC 1.1.1.1). Catalysed by alcohol dehydrogenase, propanol-preferring: A6048_01100, A6048_13960.
* 5-Phosphoribosylamine <=> 5-Phospho-alpha-D-ribose 1-diphosphate. 5-Phosphoribosylamine + Diphosphate + L-Glutamate <=> L-Glutamine + 5-Phospho-alpha-D-ribose 1-diphosphate + H2O (R01072, EC 2.4.2.14). Catalysed by amidophosphoribosyltransferase: A6048_03675.
* L-Leucine <=> 4-Methyl-2-oxopentanoate. L-Leucine + 2-Oxoglutarate <=> 4-Methyl-2-oxopentanoate + L-Glutamate (R01090, EC 2.6.1.42). Catalysed by branched-chain amino acid aminotransferase: A6048_06140.
* Butanoyl-CoA <=> Crotonoyl-CoA. Butanoyl-CoA + FAD <=> FADH2 + Crotonoyl-CoA (R01175, EC 1.3.3.6, 1.3.8.7). Catalysed by acyl-CoA oxidase: A6048_02325; acyl-CoA dehydrogenase: A6048_02540, A6048_02545, A6048_04910, A6048_10585, A6048_12505, A6048_13125, A6048_15810, A6048_15935.
* beta-D-Glucose <=> beta-D-Glucose 6-phosphate. Polyphosphate + beta-D-Glucose <=> Polyphosphate + beta-D-Glucose 6-phosphate (R02187, EC 2.7.1.63). Catalysed by polyphosphate glucokinase: A6048_07470.
* Apo-[acyl-carrier protein] <=> Acyl-carrier protein. CoA + Apo-[acyl-carrier protein] <=> Adenosine 3',5'-bisphosphate + Acyl-carrier protein (R01625, EC 2.7.8.7). Catalysed by holo-[acyl-carrier protein] synthase: A6048_05180, A6048_11350; enterobactin synthetase component D / holo-[acyl-carrier protein] synthase: A6048_09160.
* (S)-3-Hydroxybutanoyl-CoA <=> Acetoacetyl-CoA. (S)-3-Hydroxybutanoyl-CoA + NAD+ <=> Acetoacetyl-CoA + NADH + H+ (R01975, EC 1.1.1.35). Catalysed by 3-hydroxyacyl-CoA dehydrogenase / enoyl-CoA hydratase / 3-hydroxybutyryl-CoA epimerase: A6048_03870, A6048_17365.
* alpha-D-Glucose <=> alpha-D-Glucose 6-phosphate. Polyphosphate + alpha-D-Glucose <=> Polyphosphate + alpha-D-Glucose 6-phosphate (R02189, EC 2.7.1.63). Catalysed by polyphosphate glucokinase: A6048_07470.
* N-Acetylornithine <=> N-Acetyl-L-glutamate 5-semialdehyde. N-Acetylornithine + 2-Oxoglutarate <=> N-Acetyl-L-glutamate 5-semialdehyde + L-Glutamate (R02283, EC 2.6.1.11). Catalysed by acetylornithine/N-succinyldiaminopimelate aminotransferase: A6048_07100.
* Prunasin <=> Mandelonitrile. Prunasin + H2O <=> Mandelonitrile + D-Glucose (R02558, EC 3.2.1.21). Catalysed by beta-glucosidase: A6048_04995, A6048_11665.
* Long-chain alcohol <=> Wax ester. Long-chain acyl-CoA + Long-chain alcohol <=> CoA + Wax ester (R13459, EC 2.3.1.75). Catalysed by wax synthase / diacylglycerol O-acyltransferase: A6048_04205, A6048_04700, A6048_05780, A6048_12960.
* Prunasin <=> Amygdalin. Prunasin + D-Glucose <=> Amygdalin + H2O (R02985, EC 3.2.1.21). Catalysed by beta-glucosidase: A6048_04995, A6048_11665.
* (S)-3-Hydroxybutanoyl-CoA <=> Crotonoyl-CoA. (S)-3-Hydroxybutanoyl-CoA <=> Crotonoyl-CoA + H2O (R03026, EC 4.2.1.17). Catalysed by enoyl-CoA hydratase: A6048_03785; 3-hydroxyacyl-CoA dehydrogenase / enoyl-CoA hydratase / 3-hydroxybutyryl-CoA epimerase: A6048_03870, A6048_17365.
* (S)-2-Methylbutanoyl-CoA <=> 2-Methylbut-2-enoyl-CoA. (S)-2-Methylbutanoyl-CoA + Acceptor <=> 2-Methylbut-2-enoyl-CoA + Reduced acceptor (R03172, EC 1.3.8.5, 1.3.8.7). Catalysed by acyl-CoA dehydrogenase: A6048_02540, A6048_02545, A6048_04910, A6048_10585, A6048_12505, A6048_13125, A6048_15810, A6048_15935; short-chain 2-methylacyl-CoA dehydrogenase: A6048_11965.
* 5-Phosphoribosylamine <=> 5'-Phosphoribosylglycinamide. ATP + 5-Phosphoribosylamine + Glycine <=> ADP + Orthophosphate + 5'-Phosphoribosylglycinamide (R04144, EC 6.3.4.13). Catalysed by phosphoribosylamine---glycine ligase: A6048_03525.
* 5'-Phosphoribosylglycinamide <=> 5'-Phosphoribosyl-N-formylglycinamide. 10-Formyltetrahydrofolate + 5'-Phosphoribosylglycinamide <=> Tetrahydrofolate + 5'-Phosphoribosyl-N-formylglycinamide (R04325, EC 2.1.2.2). Catalysed by phosphoribosylglycinamide formyltransferase 1: A6048_12020.
* 5'-Phosphoribosyl-N-formylglycinamide <=> 2-(Formamido)-N1-(5'-phosphoribosyl)acetamidine. ATP + 5'-Phosphoribosyl-N-formylglycinamide + L-Glutamine + H2O <=> ADP + Orthophosphate + 2-(Formamido)-N1-(5'-phosphoribosyl)acetamidine + L-Glutamate (R04463, EC 6.3.5.3). Catalysed by phosphoribosylformylglycinamidine synthase subunit PurS: A6048_03620; phosphoribosylformylglycinamidine synthase subunit PurQ / glutaminase: A6048_03625; phosphoribosylformylglycinamidine synthase subunit PurL: A6048_03650.
* 2-(Formamido)-N1-(5'-phosphoribosyl)acetamidine <=> Aminoimidazole ribotide. ATP + 2-(Formamido)-N1-(5'-phosphoribosyl)acetamidine <=> ADP + Orthophosphate + Aminoimidazole ribotide (R04208, EC 6.3.3.1). Catalysed by phosphoribosylformylglycinamidine cyclo-ligase: A6048_03680.
* Aminoimidazole ribotide <=> 5-Carboxyamino-1-(5-phospho-D-ribosyl)imidazole. ATP + Aminoimidazole ribotide + HCO3- <=> ADP + Orthophosphate + 5-Carboxyamino-1-(5-phospho-D-ribosyl)imidazole (R07404, EC 6.3.4.18). Catalysed by 5-(carboxyamino)imidazole ribonucleotide synthase: A6048_04575.
* 5-Carboxyamino-1-(5-phospho-D-ribosyl)imidazole <=> 1-(5-Phospho-D-ribosyl)-5-amino-4-imidazolecarboxylate (R07405, EC 5.4.99.18). Catalysed by 5-(carboxyamino)imidazole ribonucleotide mutase: A6048_04580.
* 1-(5-Phospho-D-ribosyl)-5-amino-4-imidazolecarboxylate <=> 1-(5'-Phosphoribosyl)-5-amino-4-(N-succinocarboxamide)-imidazole. ATP + 1-(5-Phospho-D-ribosyl)-5-amino-4-imidazolecarboxylate + L-Aspartate <=> ADP + Orthophosphate + 1-(5'-Phosphoribosyl)-5-amino-4-(N-succinocarboxamide)-imidazole (R04591, EC 6.3.2.6). Catalysed by phosphoribosylaminoimidazole-succinocarboxamide synthase: A6048_03590.
* 1-(5'-Phosphoribosyl)-5-amino-4-(N-succinocarboxamide)-imidazole <=> 1-(5'-Phosphoribosyl)-5-amino-4-imidazolecarboxamide. 1-(5'-Phosphoribosyl)-5-amino-4-(N-succinocarboxamide)-imidazole <=> Fumarate + 1-(5'-Phosphoribosyl)-5-amino-4-imidazolecarboxamide (R04559, EC 4.3.2.2). Catalysed by adenylosuccinate lyase: A6048_03560.
* 1-(5'-Phosphoribosyl)-5-amino-4-imidazolecarboxamide <=> 1-(5'-Phosphoribosyl)-5-formamido-4-imidazolecarboxamide. 10-Formyltetrahydrofolate + 1-(5'-Phosphoribosyl)-5-amino-4-imidazolecarboxamide <=> Tetrahydrofolate + 1-(5'-Phosphoribosyl)-5-formamido-4-imidazolecarboxamide (R04560, EC 2.1.2.3). Catalysed by phosphoribosylaminoimidazolecarboxamide formyltransferase / IMP cyclohydrolase: purH.
* 5'-Phosphoribosylglycinamide <=> 5'-Phosphoribosyl-N-formylglycinamide. Formate + ATP + 5'-Phosphoribosylglycinamide <=> ADP + Orthophosphate + 5'-Phosphoribosyl-N-formylglycinamide (R06974, EC 6.3.1.21). Catalysed by phosphoribosylglycinamide formyltransferase 2: A6048_14870.
* (2S,3S)-3-Hydroxy-2-methylbutanoyl-CoA <=> 2-Methylacetoacetyl-CoA. (2S,3S)-3-Hydroxy-2-methylbutanoyl-CoA + NAD+ <=> 2-Methylacetoacetyl-CoA + NADH + H+ (R04203, EC 1.1.1.35). Catalysed by 3-hydroxyacyl-CoA dehydrogenase / enoyl-CoA hydratase / 3-hydroxybutyryl-CoA epimerase: A6048_03870, A6048_17365.
* (2S,3S)-3-Hydroxy-2-methylbutanoyl-CoA <=> 2-Methylbut-2-enoyl-CoA. (2S,3S)-3-Hydroxy-2-methylbutanoyl-CoA <=> 2-Methylbut-2-enoyl-CoA + H2O (R04204, EC 4.2.1.17). Catalysed by enoyl-CoA hydratase: A6048_03785; 3-hydroxyacyl-CoA dehydrogenase / enoyl-CoA hydratase / 3-hydroxybutyryl-CoA epimerase: A6048_03870, A6048_17365.
* 2-Octaprenyl-6-methoxy-1,4-benzoquinone <=> 2-Octaprenyl-3-methyl-6-methoxy-1,4-benzoquinone. 2-Octaprenyl-6-methoxy-1,4-benzoquinone + S-Adenosyl-L-methionine <=> 2-Octaprenyl-3-methyl-6-methoxy-1,4-benzoquinone + S-Adenosyl-L-homocysteine (R04990). Catalysed by demethylmenaquinone methyltransferase / 2-methoxy-6-polyprenyl-1,4-benzoquinol methylase: A6048_12925.
* Very-long-chain acyl-CoA <=> Very-long-chain alpha-carboxyacyl-CoA. ATP + Very-long-chain acyl-CoA + HCO3- <=> ADP + Orthophosphate + Very-long-chain alpha-carboxyacyl-CoA (R13256, EC 6.4.1.-). Catalysed by acetyl-CoA/propionyl-CoA/long-chain acyl-CoA carboxylase, biotin carboxylase, biotin carboxyl carrier protein: A6048_04540; long-chain acyl-CoA carboxylase carboxyl transferase subunit: A6048_01510; propionyl-CoA/long-chain acyl-CoA carboxylase carboxyl transferase subunit: A6048_04560; acyl-CoA carboxylase epsilon subunit: A6048_04555.
* Bilirubin <=> Biliverdin. Bilirubin + Oxidised coenzyme F420-(gamma-Glu)n <=> Biliverdin + Reduced coenzyme F420-(gamma-Glu)n (R12481, EC 1.3.98.-). Catalysed by F420H(2)-dependent biliverdin reductase: A6048_08090.
* Links Very-long-chain (3R)-3-hydroxyacyl-[acyl-carrier protein] and Very-long-chain 3-oxoacyl-[acyl-carrier protein]. Very-long-chain (3R)-3-hydroxyacyl-[acyl-carrier protein] + NADP+ <=> Very-long-chain 3-oxoacyl-[acyl-carrier protein] + NADPH + H+ (R13263, EC 1.1.1.-). Catalysed by meromycolic acid 3-oxoacyl-[acyl-carrier protein] reductase: A6048_08335.
* Links Very-long-chain acyl-[acyl-carrier protein] and Very-long-chain trans-2-enoyl-[acyl-carrier protein]. Very-long-chain acyl-[acyl-carrier protein] + NAD+ <=> Very-long-chain trans-2-enoyl-[acyl-carrier protein] + NADH + H+ (R13265, EC 1.3.1.118). Catalysed by meromycolic acid enoyl-[acyl-carrier protein] reductase: A6048_08330.
* Meromycolic acid <=> Meromycoloyl-[acp Pks13]. ATP + Meromycolic acid + Acyl-carrier protein <=> AMP + Diphosphate + Meromycoloyl-[acp Pks13] (R13274, EC 6.2.1.-). Catalysed by fatty acyl-AMP ligase FadD32: A6048_01500.
* Trehalose mycolic-beta-ketoester <=> Trehalose monomycolate. Trehalose monomycolate + NADP+ <=> Trehalose mycolic-beta-ketoester + NADPH + H+ (R13276). Catalysed by mycolic acid reductase: A6048_05275.
* Trehalose monomycolate <=> Trehalose dimycolate + alpha,alpha-Trehalose. 2 Trehalose monomycolate <=> alpha,alpha-Trehalose + Trehalose dimycolate (R13277, EC 2.3.1.122). Catalysed by diacylglycerol O-acyltransferase / trehalose O-mycolyltransferase / mycolyltransferase Ag85: A6048_01480.
* UDP-glucose <=> D-Glucose 1-phosphate. UTP + D-Glucose 1-phosphate <=> Diphosphate + UDP-glucose (R00289, EC 2.7.7.9). Catalysed by UTP--glucose-1-phosphate uridylyltransferase: A6048_11825.
* Sucrose <=> D-Fructose. Sucrose + H2O <=> D-Fructose + D-Glucose (R00801, EC 3.2.1.20). Catalysed by alpha-glucosidase: A6048_05360.
* UDP-glucose <=> alpha,alpha'-Trehalose 6-phosphate. UDP-glucose + alpha-D-Glucose 6-phosphate <=> UDP + alpha,alpha'-Trehalose 6-phosphate (R02737, EC 2.4.1.15). Catalysed by trehalose 6-phosphate synthase: A6048_03485.
* alpha,alpha'-Trehalose 6-phosphate <=> alpha,alpha-Trehalose. alpha,alpha'-Trehalose 6-phosphate + H2O <=> alpha,alpha-Trehalose + Orthophosphate (R02778, EC 3.1.3.12). Catalysed by trehalose 6-phosphate phosphatase: A6048_02925.
* Prephytoene diphosphate <=> all-trans-Phytoene + Diphosphate (R07270, EC 2.5.1.32). Catalysed by 15-cis-phytoene synthase: A6048_12880.
* Enzyme N6-(dihydrolipoyl)lysine + NAD+ <=> Enzyme N6-(lipoyl)lysine + NADH + H+ (R07618, EC 1.8.1.4). Catalysed by dihydrolipoyl dehydrogenase: A6048_14550.
* Long-chain acyl-[acyl-carrier protein] + NAD+ <=> Long-chain trans-2-enoyl-[acyl-carrier protein] + NADH + H+ (R13261, EC 1.3.1.118). Catalysed by meromycolic acid enoyl-[acyl-carrier protein] reductase: A6048_08330.

## Other genes on the map
* A6048_15280: 3-oxoacyl-ACP synthase [K11608; EC 2.3.1.301]
* A6048_01505: polyketide synthase [K12437]

The pathway described above: Biosynthesis of secondary metabolites - Dietzia psychralcaliphila
KEGG pathway dpc01110

## Modules complete in this genome
* Valine/isoleucine biosynthesis, pyruvate => valine / 2-oxobutanoate => isoleucine (M00019)
* Cysteine biosynthesis, serine => cysteine (M00021)
* C10-C20 isoprenoid biosynthesis, bacteria (M00364)
* C10-C20 isoprenoid biosynthesis, archaea (M00365)
* Pantothenate biosynthesis, valine/L-aspartate => pantothenate (M00119)
* Threonine biosynthesis, aspartate => homoserine => threonine (M00018)
* C5 isoprenoid biosynthesis, non-mevalonate pathway (M00096)
* Leucine biosynthesis, 2-oxoisovalerate => 2-oxoisocaproate (M00432)
* Siroheme biosynthesis, glutamyl-tRNA => siroheme (M00846)
* dTDP-L-Rha biosynthesis, Glc-1P => dTDP-L-Rha (M00793)

## Related pathways
* Glycolysis / Gluconeogenesis; Citrate cycle (TCA cycle); Pentose phosphate pathway; Ascorbate and aldarate metabolism; Mycolic acid biosynthesis; Steroid biosynthesis; Ubiquinone and other terpenoid-quinone biosynthesis; Arginine biosynthesis; Purine metabolism; Alanine, aspartate and glutamate metabolism; Glycine, serine and threonine metabolism; Monobactam biosynthesis; Cysteine and methionine metabolism; Valine, leucine and isoleucine degradation; Valine, leucine and isoleucine biosynthesis; Lysine biosynthesis; Carbapenem biosynthesis; Histidine metabolism; Tryptophan metabolism; Phenylalanine, tyrosine and tryptophan biosynthesis; Novobiocin biosynthesis; Cyanoamino acid metabolism; Starch and sucrose metabolism; Streptomycin biosynthesis; Polyketide sugar unit biosynthesis; Acarbose and validamycin biosynthesis; Glycerophospholipid metabolism; alpha-Linolenic acid metabolism; Glyoxylate and dicarboxylate metabolism; Butanoate metabolism; Riboflavin metabolism; Pantothenate and CoA biosynthesis; Porphyrin metabolism; Terpenoid backbone biosynthesis; Carotenoid biosynthesis; Biosynthesis of various plant secondary metabolites; Biosynthesis of siderophore group nonribosomal peptides; Biosynthesis of vancomycin group antibiotics
